Pathway: Atrazine degradation - Pseudomonas sp. Stari2
KEGG pathway psdt00791
Organism: Pseudomonas sp. Stari2 (Prokaryotes > Bacteria > other Gammaproteobacteria > Pseudomonas)
The steps and any description are KEGG's general ones. This genome's genes are matched to them by orthology.
Only part of this genome's gene assignments is listed here.
Class: Metabolism > Xenobiotics biodegradation and metabolism

[Reactions]
  Urea => CO2. Urea + H2O <=> CO2 + 2 Ammonia (R00131, EC 3.5.1.5). Catalysed by urease subunit alpha: ureC (NH234_03820); urease subunit beta: NH234_03825; urease subunit gamma: ureA (NH234_03840).
  Urea => Urea-1-carboxylate. ATP + Urea + HCO3- <=> ADP + Orthophosphate + Urea-1-carboxylate (R00774, EC 6.3.4.6). Catalysed by urea/guanidine carboxylase: uca (NH234_07995).
  Urea-1-carboxylate => CO2. Urea-1-carboxylate + H2O <=> 2 CO2 + 2 Ammonia (R00005, EC 3.5.1.54). Catalysed by allophanate hydrolase: atzF (NH234_07990).
  Urea => HCO3-. Urea + 2 H2O <=> HCO3- + 2 Ammonia (R13420, EC 3.5.1.5). Catalysed by urease subunit alpha: ureC; urease subunit beta: NH234_03825; urease subunit gamma: ureA.
  ATP + Guanidine + HCO3- <=> ADP + Orthophosphate + Carboxyguanidine (R13626, EC 6.3.4.26). Catalysed by urea/guanidine carboxylase: uca.
